flavonoid biosynthesis in Brevundimonas naejangsanensis
Subsystem of Brevundimonas-naejangsanensis (paromita98/RECONSTRUCTION-OF-GENOME-SCALE-METABOLIC-MODEL), a genome-scale metabolic model of Brevundimonas naejangsanensis. It holds 16 reactions and 1 gene.

1. Ferulate:CoA ligase (AMP-forming) (rxn01571_c0), EC 6.2.1.34
   ATP + CoA + Ferulate → PPi + H+ + AMP + Feruloyl-CoA  (cytosol)
   Genes: NZ_CP032707_1_187914_189416
   KEGG R02194; MetaNetX MNXR99582

2. flavanone lyase (decyclizing) (rxn01769_c0), EC 5.5.1.6
   Isosalipurpol → Naringenin  (cytosol)
   KEGG R02446; MetaNetX MNXR107511

3. flavanone,2-oxoglutarate:oxygen oxidoreductase (3-hydroxylating) (rxn01767_c0), EC 1.14.11.9
   O2 + 2-Oxoglutarate + Naringenin → CO2 + Succinate + Aromadendrin  (cytosol)
   KEGG R02444; MetaNetX MNXR107509

4. Flavanone lyase (decyclizing) (rxn02075_c0), EC 5.5.1.6
   2'-Hydroxychalcone → Flavanone  (cytosol)
   KEGG R02898; MetaNetX MNXR107811

5. flavanone,2-oxoglutarate:oxygen oxidoreductase (3-hydroxylating) (rxn05073_c0), EC 1.14.11.9
   O2 + 2-Oxoglutarate + Flavanone → CO2 + Succinate + Dihydroflavonol  (cytosol)

6. flavanone,2-oxoglutarate:oxygen oxidoreductase (3-hydroxylating) (rxn02602_c0), EC 1.14.11.9
   O2 + 2-Oxoglutarate + Eriodictyol → CO2 + Succinate + Taxifolin  (cytosol)
   KEGG R03640; MetaNetX MNXR108319

7. Taxofolin isomerase (rxn90086_c0), EC 5.5.1.6
   Taxifolin ⇌ Alphitonin-c0  (cytosol)

8. flavanone,2-oxoglutarate:oxygen oxidoreductase (3-hydroxylating) (rxn03414_c0), EC 1.14.11.9
   O2 + 2-Oxoglutarate + Dihydrotricetin → CO2 + Succinate + Ampelopsin  (cytosol)
   MetaNetX MNXR109287

9. flavanone lyase (decyclizing) (rxn04411_c0), EC 5.5.1.6
   Isoliquiritigenin → Liquiritigenin  (cytosol)
   KEGG R06556; MetaNetX MNXR110347

10. flavanone,2-oxoglutarate:oxygen oxidoreductase (3-hydroxylating) (rxn07786_c0), EC 1.14.11.9
   O2 + 2-Oxoglutarate + Liquiritigenin → CO2 + Succinate + Garbanzol  (cytosol)
   KEGG R07996; MetaNetX MNXR111579

11. flavanone lyase (decyclizing) (rxn07780_c0), EC 5.5.1.6
   Pinocembrin chalcone → Pinocembrin  (cytosol)
   KEGG R07990; MetaNetX MNXR111573

12. flavanone,2-oxoglutarate:oxygen oxidoreductase (3-hydroxylating) (rxn07783_c0), EC 1.14.11.9
   O2 + 2-Oxoglutarate + Pinocembrin → CO2 + Succinate + Pinobanksin  (cytosol)
   KEGG R07993; MetaNetX MNXR111576

13. flavanone lyase (decyclizing) (rxn07785_c0), EC 5.5.1.6
   Butein → Butin  (cytosol)
   KEGG R07995; MetaNetX MNXR111578

14. flavanone,2-oxoglutarate:oxygen oxidoreductase (3-hydroxylating) (rxn07787_c0), EC 1.14.11.9
   O2 + 2-Oxoglutarate + Butin → CO2 + Succinate + Fustin  (cytosol)
   KEGG R07997; MetaNetX MNXR111580

15. Flavanone lyase (decyclizing) (rxn15378_c0), EC 5.5.1.6
   2'-Hydroxychalcone → (2S)-Flavanone  (cytosol)

16. flavanone,2-oxoglutarate:oxygen oxidoreductase (3-hydroxylating) (rxn15670_c0), EC 1.14.11.9
   O2 + 2-Oxoglutarate + (2S)-Flavanone → CO2 + Succinate + Dihydroflavonol  (cytosol)